Butanoate metabolism - Caulobacter sp. ErkDOM-YI
KEGG pathway caue00650
Organism: Caulobacter sp. ErkDOM-YI (Prokaryotes > Bacteria > Alphaproteobacteria > Caulobacter)
Projected from a reference pathway through KEGG orthologs, so not all of it need apply to this organism.
Only part of this genome's gene assignments is listed here.
Class: Metabolism > Carbohydrate metabolism

Reactions
- Pyruvate => (S)-2-Acetolactate. (S)-2-Acetolactate + CO2 <=> 2 Pyruvate (R00226, EC 2.2.1.6). Catalysed by acetolactate synthase I/III small subunit: ilvN (ACN2C6_05050).
